One subsystem of BiGGr 562_47714, a genome-scale metabolic model of Escherichia coli (genome 562.47714): 128 reactions and 84 genes.
The model file names no subsystems; reactions are grouped by the subsystem or pathway that their identifiers have in BiGG, VMH, KEGG or MetaCyc, so a group may be only a fragment of its pathway.

1. Ap5A hydrolase, EC 3.6.1.61
   P(1),P(5)-bis(5'-adenosyl) pentaphosphate(5-) + water => ADP(3-) + ATP(4-) + 2 hydron  (cytosol)
   Genes: IGPJAEPD_00046

2. nucleoside-diphosphate kinase (ATP:dGDP), EC 2.7.4.6
   ATP(4-) + dGDP(3-) <=> ADP(3-) + dGTP(4-)  (cytosol)
   Genes: IGPJAEPD_00562 or IGPJAEPD_02677

3. nucleoside-diphosphate kinase (ATP:dUDP), EC 2.7.4.6
   ATP(4-) + dUDP(3-) <=> ADP(3-) + dUTP(4-)  (cytosol)
   Genes: IGPJAEPD_00562 or IGPJAEPD_02677

4. nucleoside-diphosphate kinase (ATP:dADP), EC 2.7.4.6
   ATP(4-) + dADP(3-) <=> ADP(3-) + dATP(4-)  (cytosol)
   Genes: IGPJAEPD_00562 or IGPJAEPD_02677

5. adentylate kinase (ITP)
   adenosine 5'-monophosphate(2-) + ITP(4-) <=> ADP(3-) + IDP(3-)  (cytosol)
   Genes: IGPJAEPD_00562

6. UMP kinase, EC 2.7.4.14, 2.7.4.22, 2.7.4.4
   ATP(4-) + uridine 5'-monophosphate(2-) <=> ADP(3-) + UDP(3-)  (cytosol)
   Genes: IGPJAEPD_01061 or IGPJAEPD_00167

7. nucleoside-diphosphate kinase (ATP:dCDP), EC 2.7.4.6
   ATP(4-) + dCDP(3-) <=> ADP(3-) + dCTP(4-)  (cytosol)
   Genes: IGPJAEPD_00562 or IGPJAEPD_02677

8. adenylate kinase, EC 2.7.4.3
   adenosine 5'-monophosphate(2-) + ATP(4-) <=> 2 ADP(3-)  (cytosol)
   Genes: IGPJAEPD_00562

9. nucleoside-diphosphate kinase (ATP:UDP), EC 2.7.4.6
   ATP(4-) + UDP(3-) <=> ADP(3-) + UTP(4-)  (cytosol)
   Genes: IGPJAEPD_00562 or IGPJAEPD_02677

10. nucleoside-diphosphate kinase (ATP:CDP), EC 2.7.4.6
   ATP(4-) + CDP(3-) <=> ADP(3-) + CTP(4-)  (cytosol)
   Genes: IGPJAEPD_02677 or IGPJAEPD_00562

11. nucleoside-diphosphate kinase (ATP:dTDP), EC 2.7.4.6
   ATP(4-) + dTDP(3-) <=> ADP(3-) + dTTP(4-)  (cytosol)
   Genes: IGPJAEPD_00562 or IGPJAEPD_02677

12. deoxyguanylate kinase (dGMP:ATP), EC 2.7.4.12, 2.7.4.13, 2.7.4.8
   ATP(4-) + 2'-deoxyguanosine 5'-monophosphate(2-) <=> ADP(3-) + dGDP(3-)  (cytosol)
   Genes: IGPJAEPD_03801

13. dTMP kinase, EC 2.7.4.12, 2.7.4.13, 2.7.4.9
   ATP(4-) + dTMP(2-) <=> ADP(3-) + dTDP(3-)  (cytosol)
   Genes: IGPJAEPD_01247

14. nucleoside-diphosphate kinase (ATP:GDP), EC 2.7.4.6
   ATP(4-) + GDP(3-) <=> ADP(3-) + GTP(4-)  (cytosol)
   Genes: IGPJAEPD_00562 or IGPJAEPD_02677

15. adentylate kinase (GTP), EC 2.7.4.10, 2.7.4.4
   adenosine 5'-monophosphate(2-) + GTP(4-) <=> ADP(3-) + GDP(3-)  (cytosol)
   Genes: IGPJAEPD_00562

16. cytidylate kinase (CMP), EC 2.7.4.14, 2.7.4.25
   ATP(4-) + cytidine 5'-monophosphate(2-) <=> ADP(3-) + CDP(3-)  (cytosol)
   Genes: IGPJAEPD_01061

17. cytidylate kinase (dCMP), EC 2.7.4.13, 2.7.4.14, 2.7.4.25
   ATP(4-) + 2'-deoxycytosine 5'-monophosphate(2-) <=> ADP(3-) + dCDP(3-)  (cytosol)
   Genes: IGPJAEPD_01061

18. guanylate kinase (GMP:ATP), EC 2.7.4.8
   ATP(4-) + guanosine 5'-monophosphate(2-) <=> ADP(3-) + GDP(3-)  (cytosol)
   Genes: IGPJAEPD_03801

19. deoxyadenylate kinase, EC 2.7.4.11, 2.7.4.13, 2.7.4.3
   ATP(4-) + 2'-deoxyadenosine 5'-monophosphate(2-) <=> ADP(3-) + dADP(3-)  (cytosol)
   Genes: IGPJAEPD_00562

20. nucleoside-diphosphatase (GDP), EC 3.6.1.42, 3.6.1.5, 3.6.1.6
   GDP(3-) + water => guanosine 5'-monophosphate(2-) + hydron + hydrogenphosphate  (cytosol)
   Genes: IGPJAEPD_01283 or IGPJAEPD_03767

21. 5'-nucleotidase (GMP), EC 3.1.3.5
   guanosine 5'-monophosphate(2-) + water => guanosine + hydrogenphosphate  (cytosol)
   Genes: IGPJAEPD_02897 or IGPJAEPD_03546 or IGPJAEPD_02515 or IGPJAEPD_00762

22. purine-nucleoside phosphorylase (Guanosine), EC 2.4.2.1, 2.4.2.15
   guanosine + hydrogenphosphate <=> guanine + alpha-D-ribose 1-phosphate(2-)  (cytosol)
   Genes: IGPJAEPD_02562 or IGPJAEPD_04556

23. guanine phosphoribosyltransferase, EC 2.4.2.22, 2.4.2.7, 2.4.2.8
   guanine + 5-O-phosphonato-alpha-D-ribofuranosyl diphosphate(5-) => guanosine 5'-monophosphate(2-) + diphosphate(3-)  (cytosol)
   Genes: IGPJAEPD_00119 or IGPJAEPD_00237

24. nicotinate-nucleotide adenylyltransferase, EC 2.7.7.1, 2.7.7.18
   ATP(4-) + hydron + nicotinate D-ribonucleotide(2-) <=> deamido-NAD(2-) + diphosphate(3-)  (cytosol)
   Genes: IGPJAEPD_00730

25. purine-nucleoside phosphorylase (Deoxyguanosine), EC 2.4.2.1, 2.4.2.4
   2'-deoxyguanosine + hydrogenphosphate <=> 2-deoxy-alpha-D-ribose 1-phosphate(2-) + guanine  (cytosol)
   Genes: IGPJAEPD_02562 or IGPJAEPD_04556

26. thymidine phosphorylase, EC 2.4.2.2, 2.4.2.4
   hydrogenphosphate + thymidine <=> 2-deoxy-alpha-D-ribose 1-phosphate(2-) + thymine  (cytosol)
   Genes: IGPJAEPD_04554

27. purine-nucleoside phosphorylase (Deoxyinosine), EC 2.4.2.1, 2.4.2.4
   2'-deoxyinosine + hydrogenphosphate <=> 2-deoxy-alpha-D-ribose 1-phosphate(2-) + hypoxanthine  (cytosol)
   Genes: IGPJAEPD_04556 or IGPJAEPD_02562

28. hypoxanthine phosphoribosyltransferase (Hypoxanthine), EC 2.4.2.8
   hypoxanthine + 5-O-phosphonato-alpha-D-ribofuranosyl diphosphate(5-) => IMP(2-) + diphosphate(3-)  (cytosol)
   Genes: IGPJAEPD_00237 or IGPJAEPD_00119

29. 5'-nucleotidase (IMP), EC 3.1.3.5, 3.1.3.99
   water + IMP(2-) => inosine + hydrogenphosphate  (cytosol)
   Genes: IGPJAEPD_02897 or IGPJAEPD_03546

30. purine-nucleoside phosphorylase (Inosine), EC 2.4.2.1, 2.4.2.15
   inosine + hydrogenphosphate <=> hypoxanthine + alpha-D-ribose 1-phosphate(2-)  (cytosol)
   Genes: IGPJAEPD_02562 or IGPJAEPD_04556

31. hypoxanthine dehydrogenase, EC 1.17.1.4
   water + hypoxanthine + NAD(1-) => hydron + NADH(2-) + 7H-xanthine  (cytosol)
   Genes: IGPJAEPD_03023 and IGPJAEPD_03024 and IGPJAEPD_03025

32. Adenosine deaminase, EC 3.5.4.4
   adenosine + water + hydron => inosine + ammonium  (cytosol)
   Genes: IGPJAEPD_01778

33. insosine kinase, EC 2.7.1.73
   ATP(4-) + inosine => ADP(3-) + hydron + IMP(2-)  (cytosol)
   Genes: IGPJAEPD_00565

34. Deoxyadenosine deaminase, EC 3.5.4.4
   2'-deoxyadenosine + water + hydron => 2'-deoxyinosine + ammonium  (cytosol)
   Genes: IGPJAEPD_01778

35. adenine deaminase, EC 3.5.4.2
   adenine + water + hydron => hypoxanthine + ammonium  (cytosol)
   Genes: IGPJAEPD_03819

36. cytidine deaminase, EC 3.5.4.5
   cytidine + water + hydron => ammonium + uridine  (cytosol)
   Genes: IGPJAEPD_02294

37. pyrimidine-nucleoside phosphorylase (uracil), EC 2.4.2.2, 2.4.2.3
   hydrogenphosphate + uridine <=> alpha-D-ribose 1-phosphate(2-) + uracil  (cytosol)
   Genes: IGPJAEPD_03984

38. purine-nucleoside phosphorylase (Adenosine), EC 2.4.2.1
   adenosine + hydrogenphosphate <=> adenine + alpha-D-ribose 1-phosphate(2-)  (cytosol)
   Genes: IGPJAEPD_04556

39. adenine phosphoribosyltransferase, EC 2.4.2.7, 2.4.2.8
   adenine + 5-O-phosphonato-alpha-D-ribofuranosyl diphosphate(5-) => adenosine 5'-monophosphate(2-) + diphosphate(3-)  (cytosol)
   Genes: IGPJAEPD_00557

40. 5'-nucleotidase (AMP), EC 3.1.3.5
   adenosine 5'-monophosphate(2-) + water => adenosine + hydrogenphosphate  (cytosol)
   Genes: IGPJAEPD_02897 or IGPJAEPD_02515 or IGPJAEPD_03546 or IGPJAEPD_00762

41. adenosine kinase, EC 2.7.1.20, 2.7.1.74
   adenosine + ATP(4-) => ADP(3-) + adenosine 5'-monophosphate(2-) + hydron  (cytosol)
   Genes: IGPJAEPD_00562

42. AMP nucleosidase, EC 3.2.2.4
   adenosine 5'-monophosphate(2-) + water => adenine + D-ribofuranose 5-phosphate(2-)  (cytosol)
   Genes: IGPJAEPD_02132

43. deoxycytidine deaminase, EC 3.5.4.5
   2'-deoxycytidine + water + hydron => 2'-deoxyuridine + ammonium  (cytosol)
   Genes: IGPJAEPD_02294

44. deoxyuridine kinase (ATP:Deoxyuridine), EC 2.7.1.145, 2.7.1.21
   ATP(4-) + 2'-deoxyuridine => ADP(3-) + dUMP(2-) + hydron  (cytosol)
   Genes: IGPJAEPD_01388

45. thymidylate synthase, EC 2.1.1.45
   dUMP(2-) + (6R)-5,10-methylenetetrahydrofolate(2-) => dihydrofolate(2-) + dTMP(2-)  (cytosol)
   Genes: IGPJAEPD_02983

46. 5'-nucleotidase (dTMP), EC 3.1.3.35, 3.1.3.5, 3.1.3.89
   dTMP(2-) + water => hydrogenphosphate + thymidine  (cytosol)
   Genes: IGPJAEPD_02897 or IGPJAEPD_04545 or IGPJAEPD_02446 or IGPJAEPD_02515

47. thymidine kinase (ATP:thymidine), EC 2.7.1.145, 2.7.1.21
   ATP(4-) + thymidine => ADP(3-) + dTMP(2-) + hydron  (cytosol)
   Genes: IGPJAEPD_01388

48. dCTP deaminase, EC 3.5.4.13
   dCTP(4-) + water + hydron => dUTP(4-) + ammonium  (cytosol)
   Genes: IGPJAEPD_02215

49. dUTP diphosphatase, EC 3.6.1.-, 3.6.1.23, 3.6.1.9
   dUTP(4-) + water => dUMP(2-) + hydron + diphosphate(3-)  (cytosol)
   Genes: IGPJAEPD_03793 or IGPJAEPD_02404

50. 5'-nucleotidase (dUMP), EC 3.1.3.5, 3.1.3.89
   dUMP(2-) + water => 2'-deoxyuridine + hydrogenphosphate  (cytosol)
   Genes: IGPJAEPD_02897 or IGPJAEPD_04545 or IGPJAEPD_02446 or IGPJAEPD_02515

51. Cytosine deaminase, EC 3.5.4.1
   cytosine + water + hydron => ammonium + uracil  (cytosol)
   Genes: IGPJAEPD_00427

52. uracil phosphoribosyltransferase, EC 2.4.2.9
   5-O-phosphonato-alpha-D-ribofuranosyl diphosphate(5-) + uracil => diphosphate(3-) + uridine 5'-monophosphate(2-)  (cytosol)
   Genes: IGPJAEPD_02656

53. 5'-nucleotidase (UMP), EC 3.1.3.5
   water + uridine 5'-monophosphate(2-) => hydrogenphosphate + uridine  (cytosol)
   Genes: IGPJAEPD_02897 or IGPJAEPD_04545 or IGPJAEPD_00762

54. uridine kinase (GTP:Uridine), EC 2.7.1.48
   GTP(4-) + uridine => GDP(3-) + hydron + uridine 5'-monophosphate(2-)  (cytosol)
   Genes: IGPJAEPD_02216

55. Pyruvate Kinase (Anaerobic, GTP forming), EC 2.7.1.40
   GDP(3-) + hydron + phosphonatoenolpyruvate => GTP(4-) + pyruvate  (cytosol)
   Genes: IGPJAEPD_02011

56. Nucleoside triphosphate tripolyhydrolase
   GTP(4-) + water => guanosine + triphosphate(4-)  (cytosol)
   Genes: IGPJAEPD_00157

57. guanosine kinase, EC 2.7.1.73
   ATP(4-) + guanosine => ADP(3-) + guanosine 5'-monophosphate(2-) + hydron  (cytosol)
   Genes: IGPJAEPD_00565

58. dihydrouracil dehydrogenase (NAD), EC 1.3.1.1
   5,6-dihydrouracil + NAD(1-) <=> hydron + NADH(2-) + uracil  (cytosol)
   Genes: IGPJAEPD_02298 and IGPJAEPD_02297

59. 3-aminoacrylate hydrolase, EC 3.5.1.-
   (Z)-3-aminoacrylate + water + hydron => 3-oxopropanoate + ammonium  (cytosol)
   Genes: IGPJAEPD_01161

60. malonic semialdehyde reductase, EC 1.1.1.-, 1.1.1.298
   hydron + 3-oxopropanoate + NADPH(4-) => 3-hydroxypropionate + NADP(3-)  (cytosol)
   Genes: IGPJAEPD_01160 or IGPJAEPD_01694

61. Pyruvate Kinase (Anaerobic, CTP forming), EC 2.7.1.40
   CDP(3-) + hydron + phosphonatoenolpyruvate => CTP(4-) + pyruvate  (cytosol)
   Genes: IGPJAEPD_02011

62. Nucleoside triphosphate pyrophosphorylase (ctp), EC 3.6.1.65, 3.6.1.8, 3.6.1.9
   CTP(4-) + water => cytidine 5'-monophosphate(2-) + hydron + diphosphate(3-)  (cytosol)
   Genes: IGPJAEPD_01917 or IGPJAEPD_02934

63. 5'-nucleotidase (CMP), EC 3.1.3.5, 3.1.3.91
   cytidine 5'-monophosphate(2-) + water => cytidine + hydrogenphosphate  (cytosol)
   Genes: IGPJAEPD_02897 or IGPJAEPD_00762

64. cytidine kinase (ATP), EC 2.7.1.213, 2.7.1.48
   ATP(4-) + cytidine => ADP(3-) + cytidine 5'-monophosphate(2-) + hydron  (cytosol)
   Genes: IGPJAEPD_02216

65. CMP nucleosidase, EC 3.2.2.10
   cytidine 5'-monophosphate(2-) + water => cytosine + D-ribofuranose 5-phosphate(2-)  (cytosol)

66. Ap4A synthetase, EC 2.7.7
   2 ATP(4-) + hydron => P(1),P(4)-bis(5'-adenosyl) tetraphosphate(4-) + diphosphate(3-)  (cytosol)
   Genes: IGPJAEPD_04291

67. Ap4A hydrolase, EC 3.6.1.41
   P(1),P(4)-bis(5'-adenosyl) tetraphosphate(4-) + water => 2 ADP(3-) + 2 hydron  (cytosol)
   Genes: IGPJAEPD_00046

68. Pyruvate Kinase (Anaerobic, UTP forming), EC 2.7.1.40
   hydron + phosphonatoenolpyruvate + UDP(3-) => pyruvate + UTP(4-)  (cytosol)
   Genes: IGPJAEPD_02011

69. Nucleoside triphosphate pyrophosphorylase (utp), EC 3.6.1.8, 3.6.1.9
   water + UTP(4-) => hydron + diphosphate(3-) + uridine 5'-monophosphate(2-)  (cytosol)
   Genes: IGPJAEPD_02934 or IGPJAEPD_03394

70. Pyruvate Kinase (Anaerobic, dTTP forming)
   dTDP(3-) + hydron + phosphonatoenolpyruvate => dTTP(4-) + pyruvate  (cytosol)
   Genes: IGPJAEPD_02011

71. Nucleoside triphosphate pyrophosphorylase (dttp), EC 3.6.1.19, 3.6.1.9
   dTTP(4-) + water => dTMP(2-) + hydron + diphosphate(3-)  (cytosol)
   Genes: IGPJAEPD_02934 or IGPJAEPD_02404 or IGPJAEPD_03394

72. pyrimidine oxygenase
   hydron + NADH(2-) + dioxygen + uracil => NAD(1-) + ureidoperacrylic acid  (cytosol)
   Genes: IGPJAEPD_01159 and IGPJAEPD_01164

73. xanthine dehydrogenase, EC 1.17.1.4
   water + NAD(1-) + 7H-xanthine => hydron + NADH(2-) + 7H-purine-2,6,8-triol  (cytosol)
   Genes: IGPJAEPD_03023 and IGPJAEPD_03024 and IGPJAEPD_03025

74. dATP amine hydrolysis (spontaneous)
   dATP(4-) + water + hydron => dITP(4-) + ammonium  (cytosol)
   Genes: none (spontaneous)

75. Nucleoside triphosphate pyrophosphorylase (ditp), EC 3.6.1.-, 3.6.1.66
   dITP(4-) + water => 2'-deoxyinosine 5'-phosphate(2-) + hydron + diphosphate(3-)  (cytosol)
   Genes: IGPJAEPD_03107

76. 5'-nucleotidase (dIMP)
   2'-deoxyinosine 5'-phosphate(2-) + water => 2'-deoxyinosine + hydrogenphosphate  (cytosol)
   Genes: IGPJAEPD_02897 or IGPJAEPD_02446 or IGPJAEPD_03546 or IGPJAEPD_02515

77. ATP amine hydrolysis (spontaneous), EC 3.5.4.17, 3.5.4.18
   ATP(4-) + water + hydron => ITP(4-) + ammonium  (cytosol)
   Genes: none (spontaneous)

78. nucleoside-triphosphatase (ITP), EC 3.6.1, 3.6.1.5
   water + ITP(4-) => hydron + IDP(3-) + hydrogenphosphate  (cytosol)
   Genes: IGPJAEPD_04326 or IGPJAEPD_04567

79. GTP amine hydrolysis (spontaneous)
   GTP(4-) + water + hydron => ammonium + XTP(4-)  (cytosol)
   Genes: none (spontaneous)

80. nucleoside-triphosphatase (XTP), EC 3.6.1
   water + XTP(4-) => hydron + hydrogenphosphate + XDP(3-)  (cytosol)
   Genes: IGPJAEPD_04567

81. carbamate deaminase, EC 3.5.1.110, 4.2.1.104
   carbamate + 2 hydron => carbon dioxide + ammonium  (cytosol)
   Genes: none (spontaneous)

82. nucleoside-triphosphatase (dITP)
   dITP(4-) + water => 2'-deoxyinosine 5'-diphosphate(3-) + hydron + hydrogenphosphate  (cytosol)
   Genes: IGPJAEPD_04567

83. peroxyaminoacrylate reductase
   NADH(2-) + (Z)-3-aminoperacrylic acid => (Z)-3-aminoacrylate + water + NAD(1-)  (cytosol)
   Genes: IGPJAEPD_01162

84. peroxyureidoacrylate hydrolase, EC 3.5.1.110
   water + ureidoperacrylic acid => carbamate + hydron + (Z)-3-aminoperacrylic acid  (cytosol)
   Genes: IGPJAEPD_01163

85. nucleoside-triphosphatase (CTP), EC 3.6.1.15, 3.6.1.5
   CTP(4-) + water => CDP(3-) + hydron + hydrogenphosphate  (cytosol)
   Genes: IGPJAEPD_04326

86. nucleoside-diphosphatase (CDP), EC 3.6.1.5, 3.6.1.6
   CDP(3-) + water => cytidine 5'-monophosphate(2-) + hydron + hydrogenphosphate  (cytosol)
   Genes: IGPJAEPD_03767

87. nucleoside-triphosphatase (GTP), EC 3.6.1.15, 3.6.1.5, 3.6.5.1
   GTP(4-) + water => GDP(3-) + hydron + hydrogenphosphate  (cytosol)
   Genes: IGPJAEPD_04326 or IGPJAEPD_04522 or IGPJAEPD_02879 or IGPJAEPD_03074 or IGPJAEPD_02325 or IGPJAEPD_03742 or IGPJAEPD_04338

88. diguanylate cyclase
   2 GTP(4-) => c-di-GMP(2-) + 2 diphosphate(3-)  (cytosol)
   Genes: IGPJAEPD_01496 or IGPJAEPD_01950 or IGPJAEPD_01690 or IGPJAEPD_01178 or IGPJAEPD_01645 or (IGPJAEPD_02217 and IGPJAEPD_00475 and IGPJAEPD_02107)

89. purine-nucleoside phosphorylase (Xanthosine), EC 2.4.2.-, 2.4.2.1
   hydrogenphosphate + xanthosine <=> alpha-D-ribose 1-phosphate(2-) + 7H-xanthine  (cytosol)
   Genes: IGPJAEPD_02562

90. xanthine phosphoribosyltransferase, EC 2.4.2.22, 2.4.2.8
   5-O-phosphonato-alpha-D-ribofuranosyl diphosphate(5-) + 7H-xanthine => diphosphate(3-) + 5'-xanthylate(2-)  (cytosol)
   Genes: IGPJAEPD_00237

91. 5'-nucleotidase (XMP), EC 3.1.3.5
   water + 5'-xanthylate(2-) => hydrogenphosphate + xanthosine  (cytosol)
   Genes: IGPJAEPD_02897

92. Xanthosine hydrolase, EC 3.2.2.1
   water + xanthosine => D-ribofuranose + 7H-xanthine  (cytosol)
   Genes: IGPJAEPD_00027

93. Inosine hydrolase, EC 3.2.2.1, 3.2.2.2, 3.2.2.8
   water + inosine => hypoxanthine + D-ribofuranose  (cytosol)
   Genes: IGPJAEPD_00027

94. Nucleoside triphosphate pyrophosphorylase (dctp), EC 3.6.1.12, 3.6.1.65, 3.6.1.9
   dCTP(4-) + water => 2'-deoxycytosine 5'-monophosphate(2-) + hydron + diphosphate(3-)  (cytosol)
   Genes: IGPJAEPD_02404 or IGPJAEPD_02934 or IGPJAEPD_01917

95. 5'-nucleotidase (dCMP), EC 3.1.3.5, 3.1.3.89
   2'-deoxycytosine 5'-monophosphate(2-) + water => 2'-deoxycytidine + hydrogenphosphate  (cytosol)
   Genes: IGPJAEPD_02897 or IGPJAEPD_02446 or IGPJAEPD_02515

96. nucleoside-diphosphatase (UDP), EC 3.1.3.2, 3.6.1.5, 3.6.1.6
   water + UDP(3-) => hydron + hydrogenphosphate + uridine 5'-monophosphate(2-)  (cytosol)
   Genes: IGPJAEPD_03767

97. Nucleoside triphosphate pyrophosphorylase (datp), EC 3.6.1.19, 3.6.1.9
   dATP(4-) + water => 2'-deoxyadenosine 5'-monophosphate(2-) + hydron + diphosphate(3-)  (cytosol)
   Genes: IGPJAEPD_02022 or IGPJAEPD_02934

98. 5'-nucleotidase (dAMP), EC 3.1.3.5, 3.1.3.89
   2'-deoxyadenosine 5'-monophosphate(2-) + water => 2'-deoxyadenosine + hydrogenphosphate  (cytosol)
   Genes: IGPJAEPD_02897 or IGPJAEPD_02446 or IGPJAEPD_02515

99. Nucleoside triphosphate pyrophosphorylase (dgtp), EC 3.6.1.-, 3.6.1.19, 3.6.1.9
   dGTP(4-) + water => 2'-deoxyguanosine 5'-monophosphate(2-) + hydron + diphosphate(3-)  (cytosol)
   Genes: IGPJAEPD_00095 or IGPJAEPD_02934

100. 5'-nucleotidase (dGMP), EC 3.1.3.5, 3.1.3.89
   2'-deoxyguanosine 5'-monophosphate(2-) + water => 2'-deoxyguanosine + hydrogenphosphate  (cytosol)
   Genes: IGPJAEPD_02897 or IGPJAEPD_02446 or IGPJAEPD_03546 or IGPJAEPD_02515

101. Nucleoside triphosphate tripolyhydrolase, EC 3.1.5.1
   dGTP(4-) + water => 2'-deoxyguanosine + triphosphate(4-)  (cytosol)
   Genes: IGPJAEPD_00157

102. Nucleoside triphosphate pyrophosphorylase (atp), EC 3.6.1.8, 3.6.1.9
   ATP(4-) + water => adenosine 5'-monophosphate(2-) + hydron + diphosphate(3-)  (cytosol)
   Genes: IGPJAEPD_02934 or IGPJAEPD_01056

103. adenylate cyclase, EC 4.6.1.1
   ATP(4-) => 3',5'-cyclic AMP(1-) + diphosphate(3-)  (cytosol)
   Genes: IGPJAEPD_03960

104. 3',5'-cyclic-nucleotide phosphodiesterase, EC 3.1.4.17, 3.1.4.53
   3',5'-cyclic AMP(1-) + water => adenosine 5'-monophosphate(2-) + hydron  (cytosol)
   Genes: IGPJAEPD_01644 or IGPJAEPD_03182

105. Gp4G hydrolase
   P(1),P(4)-bis(5'-guanosyl) tetraphosphate(4-) + water => 2 GDP(3-) + 2 hydron  (cytosol)
   Genes: IGPJAEPD_00046

106. nucleoside-triphosphatase (GTP) (periplasm), EC 3.6.1.15, 3.6.1.5, 3.6.5.1
   GTP(4-) + water => GDP(3-) + hydron + hydrogenphosphate  (periplasm)
   Genes: IGPJAEPD_01132

107. 5'-nucleotidase (dGMP), EC 3.1.3.5, 3.1.3.89
   2'-deoxyguanosine 5'-monophosphate(2-) + water => 2'-deoxyguanosine + hydrogenphosphate  (periplasm)
   Genes: IGPJAEPD_04214 or IGPJAEPD_00568

108. 2',3'-cyclic-nucleotide phosphodiesterase (UMP) (periplasm), EC 3.1.4.16
   2',3'-cyclic UMP(1-) + water => 3'-UMP(2-) + hydron  (periplasm)
   Genes: IGPJAEPD_04378

109. 3'-nucleotidase (UMP) (periplasm), EC 3.1.3.6
   3'-UMP(2-) + water => hydrogenphosphate + uridine  (periplasm)
   Genes: IGPJAEPD_04378 or IGPJAEPD_00473

110. 2',3'-cyclic-nucleotide phosphodiesterase (CMP) (periplasm), EC 3.1.4.16
   2',3'-cyclic CMP(1-) + water => 3'-CMP(2-) + hydron  (periplasm)
   Genes: IGPJAEPD_04378

111. 3'-nucleotidase (CMP) (periplasm), EC 3.1.3.6
   3'-CMP(2-) + water => cytidine + hydrogenphosphate  (periplasm)
   Genes: IGPJAEPD_04378 or IGPJAEPD_00473 or IGPJAEPD_00473

112. 2',3'-cyclic-nucleotide phosphodiesterase (GMP) (periplasm), EC 3.1.4.16
   2',3'-cyclic GMP(1-) + water => guanosine 3'-monophosphate(2-) + hydron  (periplasm)
   Genes: IGPJAEPD_04378

113. 3'-nucleotidase (GMP) (periplasm), EC 3.1.3.6
   guanosine 3'-monophosphate(2-) + water => guanosine + hydrogenphosphate  (periplasm)
   Genes: IGPJAEPD_04378 or IGPJAEPD_00473

114. 5'-nucleotidase (XMP), EC 3.1.3.5
   water + 5'-xanthylate(2-) => hydrogenphosphate + xanthosine  (periplasm)
   Genes: IGPJAEPD_04214 or IGPJAEPD_00568

115. 5'-nucleotidase (dUMP), EC 3.1.3.5, 3.1.3.89
   dUMP(2-) + water => 2'-deoxyuridine + hydrogenphosphate  (periplasm)
   Genes: IGPJAEPD_00568 or IGPJAEPD_04214

116. 5'-nucleotidase (UMP), EC 3.1.3.5
   water + uridine 5'-monophosphate(2-) => hydrogenphosphate + uridine  (periplasm)
   Genes: IGPJAEPD_04214 or IGPJAEPD_00568 or IGPJAEPD_00473

117. 5'-nucleotidase (dCMP), EC 3.1.3.5, 3.1.3.89
   2'-deoxycytosine 5'-monophosphate(2-) + water => 2'-deoxycytidine + hydrogenphosphate  (periplasm)
   Genes: IGPJAEPD_00568 or IGPJAEPD_04214

118. 5'-nucleotidase (CMP), EC 3.1.3.5, 3.1.3.91
   cytidine 5'-monophosphate(2-) + water => cytidine + hydrogenphosphate  (periplasm)
   Genes: IGPJAEPD_00568 or IGPJAEPD_04214 or IGPJAEPD_00473

119. 5'-nucleotidase (dTMP), EC 3.1.3.35, 3.1.3.5, 3.1.3.89
   dTMP(2-) + water => hydrogenphosphate + thymidine  (periplasm)
   Genes: IGPJAEPD_04214 or IGPJAEPD_00568

120. 5'-nucleotidase (dAMP), EC 3.1.3.5, 3.1.3.89
   2'-deoxyadenosine 5'-monophosphate(2-) + water => 2'-deoxyadenosine + hydrogenphosphate  (periplasm)
   Genes: IGPJAEPD_00568 or IGPJAEPD_04214

121. 5'-nucleotidase (AMP), EC 3.1.3.5
   adenosine 5'-monophosphate(2-) + water => adenosine + hydrogenphosphate  (periplasm)
   Genes: IGPJAEPD_00568 or IGPJAEPD_04214 or IGPJAEPD_00473

122. 5'-nucleotidase (GMP), EC 3.1.3.5
   guanosine 5'-monophosphate(2-) + water => guanosine + hydrogenphosphate  (periplasm)
   Genes: IGPJAEPD_00568 or IGPJAEPD_04214 or IGPJAEPD_00473

123. 5'-nucleotidase (dIMP) (periplasm)
   2'-deoxyinosine 5'-phosphate(2-) + water => 2'-deoxyinosine + hydrogenphosphate  (periplasm)
   Genes: IGPJAEPD_00568 or IGPJAEPD_04214

124. 2',3'-cyclic-nucleotide phosphodiesterase (AMP) (periplasm), EC 3.1.4.16
   2',3'-cyclic AMP(1-) + water => 3'-AMP(2-) + hydron  (periplasm)
   Genes: IGPJAEPD_04378

125. 3'-nucleotidase (AMP) (periplasm), EC 3.1.3.6
   3'-AMP(2-) + water => adenosine + hydrogenphosphate  (periplasm)
   Genes: IGPJAEPD_04378 or IGPJAEPD_00473

126. 5'-nucleotidase (IMP), EC 3.1.3.5, 3.1.3.99
   water + IMP(2-) => inosine + hydrogenphosphate  (periplasm)
   Genes: IGPJAEPD_00568 or IGPJAEPD_04214

127. 3',5'-cyclic-nucleotide phosphodiesterase, EC 3.1.4.17, 3.1.4.35
   3',5'-cyclic GMP(1-) + water => guanosine 5'-monophosphate(2-) + hydron  (cytosol)
   Genes: IGPJAEPD_01644

128. linear diguanylate phosphodiesterase
   pGpG(3-) + water => 2 guanosine 5'-monophosphate(2-) + hydron  (cytosol)
   Genes: IGPJAEPD_01440

Subsystem: Nucleotide Salvage Pathway